One subsystem of Path2Models BMID000000140218, a genome-scale metabolic model of Pseudomonas stutzeri (strain ATCC 17588 / DSM 5190 / CCUG 11256 / JCM 5965 / LMG 11199 / NCIMB 11358 / Stanier 221): 7 reactions and 9 genes.
The model assigns no subsystems; reactions are grouped by the KEGG pathway of their KEGG reaction, so a group may be only a fragment of its pathway. Arrows are two-way because the pipeline did not curate directions.

1. Hydrogen selenide:NADP+ oxidoreductase, EC 1.8.1.2, 1.8.1.9
   2 H(+) + 3 H2O + 3 NADP(+) + hydrogen selenide <=> 5 H(+) + selenous acid + 3 NADPH  (intracellular)
   Genes: PSTAB_2178 or PSTAB_3530

2. ATP:selenide, water phosphotransferase, EC 2.7.9.3
   H2O + ATP + hydrogen selenide <=> H(+) + selenophosphate + AMP + phosphate  (intracellular)
   Genes: PSTAB_1800

3. selenophosphate:L-seryl-tRNASec selenium transferase, EC 2.9.1.1
   H(+) + phosphate + L-selenocysteinyl-tRNA(Sec) <=> selenophosphate + L-seryl-tRNA(Sec)  (intracellular)
   Genes: PSTAB_0225

4. ATP:selenate adenylyltransferase, EC 2.7.7.4
   2 H(+) + selenic acid + ATP <=> 2 H(+) + diphosphate(3-) + adenosine 5'-phosphoselenate  (intracellular)
   Genes: PSTAB_0953 or PSTAB_0954

5. Selenomethionine:tRNAMet ligase (AMP-forming), EC 6.1.1.10
   diphosphate(3-) + AMP + Sem-tRNA(Met) <=> L-selenomethionine + ATP + tRNA(Met)  (intracellular)
   Genes: PSTAB_1253

6. 5-methyltetrahydropteroyltri-L-glutamate:L-selenohomocysteine Se-methyltransferase, EC 2.1.1.13, 2.1.1.14
   5 H(+) + L-selenomethionine + tetrahydropteroyltri-L-glutamate(4-) <=> 5 H(+) + selenohomocysteine + 5-methyltetrahydropteroyltri-L-glutamate(4-)  (intracellular)
   Genes: PSTAB_2106 or PSTAB_2875

7. methaneselenol:NADP+ oxidoreductase, EC 1.8.1.9
   2 H2O + 2 NADP(+) + methylselenol <=> 2 H(+) + Methylselenic acid + 2 NADPH  (intracellular)
   Genes: PSTAB_2178 or PSTAB_3530

Genes: PSTAB_2178, PSTAB_3530, PSTAB_1800, PSTAB_1253, PSTAB_0953, PSTAB_0954, PSTAB_0225, PSTAB_2106, PSTAB_2875

Subsystem: Selenocompound metabolism